Gut microbiome atlas model msp_0610: Reactions with no subsystem (part 3 of 3)
Organism: Fusobacterium nucleatum subsp. animalis (metagenomic species pangenome msp_0610)
431 reactions.

- NADPH + H+ + 3-oxo-cis-myristol-7-eoyl-[acyl-carrier protein] -> NADP + (R)-3-hydroxy-cis-myristol-7-eoyl-[acyl-carrier protein] in the cytosol. 3-oxoacyl-[acyl-carrier-protein] reductase (n-C14:1) (EC 1.1.1.100), no gene assigned.
- NADPH + H+ + 3-oxo-cis-palm-9-eoyl-[acyl-carrier protein] -> NADP + (R)-3-hydroxy-cis-palm-9-eoyl-[acyl-carrier protein] in the cytosol. 3-oxoacyl-[acyl-carrier-protein] reductase (n-C16:1) (EC 1.1.1.100), no gene assigned.
- NADPH + H+ + 3-Oxooctadecanoyl-[acyl-carrier protein] -> NADP + R-3-Hydroxyoctadecanoyl-acyl-carrierprotein- in the cytosol. 3-oxoacyl-[acyl-carrier-protein] reductase (n-C18:0) (EC 1.1.1.100), no gene assigned.
- NADPH + H+ + 3-oxo-cis-vacc-11-enoyl-[acyl-carrier protein] -> NADP + (R)-3-hydroxy-cis-vacc-11-enoyl-[acyl-carrier protein] in the cytosol. 3-oxoacyl-[acyl-carrier-protein] reductase (n-C18:1) (EC 1.1.1.100), no gene assigned.
- NADPH + H+ + Acetoacetyl-ACP -> NADP + (R)-3-Hydroxyacyl-[acyl-carrier protein] in the cytosol. 3-oxoacyl-[acyl-carrier-protein] reductase (n-C4:0) (EC 1.1.1.100), no gene assigned.
- H2O + N-Acetyl-D-galactosamine 1-phosphate -> Phosphate + H+ + N-Acetyl-D-chondrosamine in the cytosol. N-acetyl-D-galactosamine 1-phosphatase (periplasm) (EC 3.1.3.10), no gene assigned.
- H2O + N-Acetyl-D-glucosamine1-phosphate -> Phosphate + H+ + N-Acetyl-D-glucosamine in the cytosol. N-acetyl-D-glucosamine 1-phosphatase (periplasm) (EC 3.1.3.10), no gene assigned.
- S-Adenosyl-L-methionine + S + Dethiobiotin -> L-Methionine + H+ + BIOT + 5'-Deoxyadenosine in the cytosol. Biotin synthase (EC 2.8.1.6), no gene assigned.
- ATP + 1,2-Diacyl-sn-glycerol didodecanoyl -> ADP + 1,2-didodecanoyl-sn-glycerol 3-phosphate in the cytosol. diacylglycerol kinase (n-C12:0) (EC 2.7.1.107), no gene assigned.
- ATP + 1,2-Diacyl-sn-glycerol ditetradecanoyl -> ADP + 1,2-ditetradecanoyl-sn-glycerol 3-phosphate in the cytosol. diacylglycerol kinase (n-C14:0) (EC 2.7.1.107), no gene assigned.
- ATP + 1,2-Diacyl-sn-glycerol ditetradec-7-enoyl -> ADP + 1,2-ditetradec-7-enoyl-sn-glycerol 3-phosphate in the cytosol. diacylglycerol kinase (n-C14:1) (EC 2.7.1.107), no gene assigned.
- ATP + 1,2-Diacyl-sn-glycerol dihexadecanoyl -> ADP + 1,2-dihexadecanoyl-sn-glycerol 3-phosphate in the cytosol. diacylglycerol kinase (n-C16:0) (EC 2.7.1.107), no gene assigned.
- ATP + 1,2-Diacyl-sn-glycerol dihexadec-9-enoyl -> ADP + 1,2-dihexadec-9-enoyl-sn-glycerol 3-phosphate in the cytosol. diacylglycerol kinase (n-C16:1) (EC 2.7.1.107), no gene assigned.
- ATP + 1,2-Diacyl-sn-glycerol dioctadecanoyl -> ADP + 1,2-dioctadecanoyl-sn-glycerol 3-phosphate in the cytosol. diacylglycerol kinase (n-C18:0) (EC 2.7.1.107), no gene assigned.
- ATP + 1,2-Diacyl-sn-glycerol dioctadec-11-enoyl -> ADP + 1,2-dioctadec-11-enoyl-sn-glycerol 3-phosphate in the cytosol. diacylglycerol kinase (n-C18:1) (EC 2.7.1.107), no gene assigned.
- NADH + H+ + trans-3-cis-5-dodecenoyl-[acyl-carrier protein] -> NAD + cis-dodec-5-enoyl-[acyl-carrier protein] in the cytosol. enoyl-[acyl-carrier-protein] reductase (NADH) (n-C12:1) (EC 1.3.1.9), no gene assigned.
- NADH + H+ + trans-3-cis-7-myristoleoyl-[acyl-carrier protein] -> NAD + Tetradecenoyl-ACP in the cytosol. enoyl-[acyl-carrier-protein] reductase (NADH) (n-C14:1) (EC 1.3.1.9), no gene assigned.
- NADH + H+ + trans-3-cis-9-palmitoleoyl-[acyl-carrier protein] -> NAD + Hexadecenoyl-ACP in the cytosol. enoyl-[acyl-carrier-protein] reductase (NADH) (n-C16:1) (EC 1.3.1.9), no gene assigned.
- NADH + H+ + trans-octadec-2-enoyl-[acyl-carrier protein] -> NAD + Octadecanoyl-ACP in the cytosol. enoyl-[acyl-carrier-protein] reductase (NADH) (n-C18:0) (EC 1.3.1.9), no gene assigned.
- NADH + H+ + trans-3-cis-11-vacceoyl-[acyl-carrier protein] -> NAD + Octadecenoyl-ACP in the cytosol. enoyl-[acyl-carrier-protein] reductase (NADH) (n-C18:1) (EC 1.3.1.9), no gene assigned.
- H2O + (2E)-Octadecenoyl-CoA -> (S)-3-Hydroxyoctadecanoyl-CoA in the cytosol. 3-hydroxyacyl-CoA dehydratase (3-hydroxyoctadecanoyl-CoA) (EC 4.2.1.17), no gene assigned.
- ATP + CoA + H+ + Decanoate -> PPi + AMP + Decanoyl-CoA in the cytosol. fatty-acid-CoA ligase (decanoate transport via vectoral Co-A coupling) (EC 6.2.1.3), no gene assigned.
- ATP + CoA + H+ + Hexanoate -> PPi + AMP + Hexanoyl-CoA in the cytosol. fatty-acid-CoA ligase (hexanoate transport via vectoral Co-A coupling) (EC 6.2.1.3), no gene assigned.
- ATP + CoA + H+ + octanoate -> PPi + AMP + Octanoyl-CoA in the cytosol. fatty-acid-CoA ligase (octanoate transport via vectoral Co-A coupling) (EC 6.2.1.3), no gene assigned.
- H2O + D-Galactose 1-phosphate -> Phosphate + H+ + Galactose in the cytosol. D-galactose 1-phosphatase (EC 3.1.3.10), no gene assigned.
- H2O + Glycerophosphoserine -> L-Serine + Glycerol-3-phosphate in the cytosol. Glycerophosphodiester phosphodiesterase (Glycerophosphoserine) (EC 3.1.4.46), no gene assigned.
- H2O + 1-Acyl-sn-glycero-3-phosphoethanolamine dodecanoyl -> H+ + Glycerophosphoethanolamine + ddca in the cytosol. Lysophospholipase L1 (2-acylglycerophosphoethanolamine, n-C12:0) (periplasm) (EC 3.1.1.5), no gene assigned.
- H2O + 1-Acyl-sn-glycero-3-phosphoethanolamine tetradecanoyl -> H+ + Glycerophosphoethanolamine + Myristic acid in the cytosol. Lysophospholipase L1 (2-acylglycerophosphoethanolamine, n-C14:0) (periplasm) (EC 3.1.1.5), no gene assigned.
- H2O + 1-Acyl-sn-glycero-3-phosphoethanolamine tetradec-7-enoyl -> H+ + Glycerophosphoethanolamine + tetradecenoate in the cytosol. Lysophospholipase L1 (2-acylglycerophosphoethanolamine, n-C14:1) (periplasm) (EC 3.1.1.5), no gene assigned.
- H2O + 1-Acyl-sn-glycero-3-phosphoethanolamine hexadecanoyl -> H+ + Palmitate + Glycerophosphoethanolamine in the cytosol. Lysophospholipase L1 (2-acylglycerophosphoethanolamine, n-C16:0) (periplasm) (EC 3.1.1.5), no gene assigned.
- H2O + 1-Acyl-sn-glycero-3-phosphoethanolamine hexadec-9-enoyl -> H+ + Glycerophosphoethanolamine + hexadecenoate in the cytosol. Lysophospholipase L1 (2-acylglycerophosphoethanolamine, n-C16:1) (periplasm) (EC 3.1.1.5), no gene assigned.
- H2O + H+ + L-2-Lysophosphatidylethanolamine -> Glycerophosphoethanolamine + ocdca in the cytosol. Lysophospholipase L1 (2-acylglycerophosphoethanolamine, n-C18:0) (periplasm) (EC 3.1.1.5), no gene assigned.
- H2O + L-2-Lysophosphatidylethanolamine -> H+ + Glycerophosphoethanolamine + octadecenoate in the cytosol. Lysophospholipase L1 (2-acylglycerophosphoethanolamine, n-C18:1) (periplasm) (EC 3.1.1.5), no gene assigned.
- H2O + 1-Acyl-sn-glycero-3-phosphoglycerol dodecanoyl -> H+ + ddca + Glycerophosphoglycerol in the cytosol. Lysophospholipase L1 (2-acylglycerophosphoglycerol, n-C12:0) (periplasm) (EC 3.1.1.5), no gene assigned.
- H2O + Glycerophosphoglycerol -> Glycerol-3-phosphate + Glycerol in the cytosol. Glycerophosphodiester phosphodiesterase (Glycerophosphoglycerol) (EC 3.1.4.46), no gene assigned.
- H2O + 1-Acyl-sn-glycero-3-phosphoglycerol tetradecanoyl -> H+ + Glycerophosphoglycerol + Myristic acid in the cytosol. Lysophospholipase L1 (2-acylglycerophosphoglycerol, n-C14:0) (periplasm) (EC 3.1.1.5), no gene assigned.
- H2O + 1-Acyl-sn-glycero-3-phosphoglycerol tetradec-7-enoyl -> H+ + Glycerophosphoglycerol + tetradecenoate in the cytosol. Lysophospholipase L1 (2-acylglycerophosphoglycerol, n-C14:1) (periplasm) (EC 3.1.1.5), no gene assigned.
- H2O + 1-Acyl-sn-glycero-3-phosphoglycerol hexadecanoyl -> H+ + Palmitate + Glycerophosphoglycerol in the cytosol. Lysophospholipase L1 (2-acylglycerophosphoglycerol, n-C16:0) (periplasm) (EC 3.1.1.5), no gene assigned.
- H2O + 1-Acyl-sn-glycero-3-phosphoglycerol hexadec-9-enoyl -> H+ + Glycerophosphoglycerol + hexadecenoate in the cytosol. Lysophospholipase L1 (2-acylglycerophosphoglycerol, n-C16:1) (periplasm) (EC 3.1.1.5), no gene assigned.
- H2O + 1-Acyl-sn-glycero-3-phosphoglycerol octadecanoyl -> H+ + ocdca + Glycerophosphoglycerol in the cytosol. Lysophospholipase L1 (2-acylglycerophosphoglycerol, n-C18:0) (periplasm) (EC 3.1.1.5), no gene assigned.
- H2O + 1-Acyl-sn-glycero-3-phosphoglycerol octadec-11-enoyl -> H+ + Glycerophosphoglycerol + octadecenoate in the cytosol. Lysophospholipase L1 (2-acylglycerophosphoglycerol, n-C18:1) (periplasm) (EC 3.1.1.5), no gene assigned.
- H2O + 2-dodecanoyl-sn-glycerol 3-phosphate -> H+ + Glycerol-3-phosphate + ddca in the cytosol. Lysophospholipase L2 (2-acylglycerophosphotidate, n-C12:0) (EC 3.1.1.5), no gene assigned.
- H2O + 2-tetradecanoyl-sn-glycerol 3-phosphate -> H+ + Glycerol-3-phosphate + Myristic acid in the cytosol. Lysophospholipase L2 (2-acylglycerophosphotidate, n-C14:0) (EC 3.1.1.5), no gene assigned.
- H2O + 2-tetradec-7-enoyl-sn-glycerol 3-phosphate -> H+ + Glycerol-3-phosphate + tetradecenoate in the cytosol. Lysophospholipase L2 (2-acylglycerophosphotidate, n-C14:1) (EC 3.1.1.5), no gene assigned.
- H2O + 2-hexadecanoyl-sn-glycerol 3-phosphate -> H+ + Glycerol-3-phosphate + Palmitate in the cytosol. Lysophospholipase L2 (2-acylglycerophosphotidate, n-C16:0) (EC 3.1.1.5), no gene assigned.
- H2O + 2-hexadec-9-enoyl-sn-glycerol 3-phosphate -> H+ + Glycerol-3-phosphate + hexadecenoate in the cytosol. Lysophospholipase L2 (2-acylglycerophosphotidate, n-C16:1) (EC 3.1.1.5), no gene assigned.
- H2O + 2-octadecanoyl-sn-glycerol 3-phosphate -> H+ + Glycerol-3-phosphate + ocdca in the cytosol. Lysophospholipase L2 (2-acylglycerophosphotidate, n-C18:0) (EC 3.1.1.5), no gene assigned.
- H2O + 2-octadec-11-enoyl-sn-glycerol 3-phosphate -> H+ + Glycerol-3-phosphate + octadecenoate in the cytosol. Lysophospholipase L2 (2-acylglycerophosphotidate, n-C18:1) (EC 3.1.1.5), no gene assigned.
- H2O + 2-Acyl-sn-glycero-3-phosphoethanolamine dodecanoyl -> H+ + Glycerophosphoethanolamine + ddca in the cytosol. Lysophospholipase L2 (2-acylglycerophosphoethanolamine, n-C12:0) (EC 3.1.1.5), no gene assigned.
- H2O + 2-Acyl-sn-glycero-3-phosphoethanolamine tetradecanoyl -> H+ + Glycerophosphoethanolamine + Myristic acid in the cytosol. Lysophospholipase L2 (2-acylglycerophosphoethanolamine, n-C14:0) (EC 3.1.1.5), no gene assigned.
- H2O + 2-Acyl-sn-glycero-3-phosphoethanolamine tetradec-7-enoyl -> H+ + Glycerophosphoethanolamine + tetradecenoate in the cytosol. Lysophospholipase L2 (2-acylglycerophosphoethanolamine, n-C14:1) (EC 3.1.1.5), no gene assigned.
- H2O + 2-Acyl-sn-glycero-3-phosphoethanolamine (n-C16:0) -> H+ + Palmitate + Glycerophosphoethanolamine in the cytosol. Lysophospholipase L2 (2-acylglycerophosphoethanolamine, n-C16:0) (EC 3.1.1.5), no gene assigned.
- H2O + 2-Acyl-sn-glycero-3-phosphoethanolamine hexadec-9-enoyl -> H+ + Glycerophosphoethanolamine + hexadecenoate in the cytosol. Lysophospholipase L2 (2-acylglycerophosphoethanolamine, n-C16:1) (EC 3.1.1.5), no gene assigned.
- H2O + 2-Acyl-sn-glycero-3-phosphoethanolamine (n-C18:0) -> H+ + Glycerophosphoethanolamine + ocdca in the cytosol. Lysophospholipase L2 (2-acylglycerophosphoethanolamine, n-C18:0) (EC 3.1.1.5), no gene assigned.
- H2O + 2-Acyl-sn-glycero-3-phosphoethanolamine octadec-11-enoyl -> H+ + Glycerophosphoethanolamine + octadecenoate in the cytosol. Lysophospholipase L2 (2-acylglycerophosphoethanolamine, n-C18:1) (EC 3.1.1.5), no gene assigned.
- H2O + 2-Acyl-sn-glycero-3-phosphoglycerol dodecanoyl -> H+ + ddca + Glycerophosphoglycerol in the cytosol. Lysophospholipase L2 (2-acylglycerophosphoglycerol, n-C12:0) (EC 3.1.1.5), no gene assigned.
- H2O + 2-Acyl-sn-glycero-3-phosphoglycerol tetradecanoyl -> H+ + Glycerophosphoglycerol + Myristic acid in the cytosol. Lysophospholipase L2 (2-acylglycerophosphoglycerol, n-C14:0) (EC 3.1.1.5), no gene assigned.
- H2O + 2-Acyl-sn-glycero-3-phosphoglycerol tetradec-7-enoyl -> H+ + Glycerophosphoglycerol + tetradecenoate in the cytosol. Lysophospholipase L2 (2-acylglycerophosphoglycerol, n-C14:1) (EC 3.1.1.5), no gene assigned.
- H2O + 2-Acyl-sn-glycero-3-phosphoglycerol hexadecanoyl -> H+ + Palmitate + Glycerophosphoglycerol in the cytosol. Lysophospholipase L2 (2-acylglycerophosphoglycerol, n-C16:0) (EC 3.1.1.5), no gene assigned.
- H2O + 2-Acyl-sn-glycero-3-phosphoglycerol hexadec-9-enoyl -> H+ + Glycerophosphoglycerol + hexadecenoate in the cytosol. Lysophospholipase L2 (2-acylglycerophosphoglycerol, n-C16:1) (EC 3.1.1.5), no gene assigned.
- H2O + 2-Acyl-sn-glycero-3-phosphoglycerol octadecanoyl -> H+ + ocdca + Glycerophosphoglycerol in the cytosol. Lysophospholipase L2 (2-acylglycerophosphoglycerol, n-C18:0) (EC 3.1.1.5), no gene assigned.
- H2O + 2-Acyl-sn-glycero-3-phosphoglycerol octadec-11-enoyl -> H+ + Glycerophosphoglycerol + octadecenoate in the cytosol. Lysophospholipase L2 (2-acylglycerophosphoglycerol, n-C18:1) (EC 3.1.1.5), no gene assigned.
- ATP + L-Lysine + H+ + tRNA(Lys) -> PPi + AMP + L-Lysine-tRNA (Lys) in the cytosol. Lysyl-tRNA synthetase (EC 6.1.1.6), no gene assigned.
- H2O + two disacharide linked murein units, pentapeptide crosslinked tetrapeptide (A2pm->D-ala) (middle of chain) <-> Ala-Ala + two disacharide linked murein units, tripeptide crosslinked tetrapeptide (A2pm->D-ala) (middle of chain) in the cytosol. murein L,D-carboxypeptidase (murein5px4p) (periplasm) (EC 3.4.17.13), no gene assigned.
- H2O + two linked disacharide pentapeptide murein units (uncrosslinked, middle of chain) <-> Ala-Ala + two linked disacharide pentapeptide and tripeptide murein units (uncrosslinked, middle of chain) in the cytosol. murein L,D-carboxypeptidase (murein5p5p) (periplasm) (EC 3.4.17.13), no gene assigned.
- H2O + two disacharide linked murein units, pentapeptide corsslinked tripeptide (A2pm->A2pm) (middle of chain) <-> Ala-Ala + two disacharide linked murein units, tripeptide crosslinked tripeptide (A2pm->A2pm) (middle of chain) in the cytosol. murein L,D-carboxypeptidase (murein5px3p) (periplasm) (EC 3.4.17.13), no gene assigned.
- H2O + dIMP -> Phosphate + H+ + Deoxyinosine in the cytosol. 5'-nucleotidase (dIMP) (EC 3.1.3.5), no gene assigned.
- H2O + GTP -> H+ + Guanosine + Triphosphate in the cytosol. Nucleoside triphosphate tripolyhydrolase (EC 3.1.5.1), no gene assigned.
- ATP + Phosphate + H+ <-> ADP + PPi in the cytosol. polyphosphate kinase (EC 2.7.4.1), no gene assigned.
- 1.5 O2 + ProtoporphyrinogenIX -> 3 H2O + Protoporphyrin in the cytosol. protoporphyrinogen oxidase (aerobic) (EC 1.3.3.4), no gene assigned.
- Fe2+ + Protoporphyrin <-> Heme + 2 H+ in the cytosol. ferrochelatase, no gene assigned.
- 3 Fumarate + ProtoporphyrinogenIX -> 3 Succinate + Protoporphyrin in the cytosol. protoporphyrinogen oxidase (anaerobic) (EC 1.3.3.4), no gene assigned.
- Amylose <-> Glycogen in the cytosol. 1,4-alpha-glucan branching enzyme (EC 2.4.1.18), no gene assigned.
- Phosphate + H+ + Glycogen <-> Glucose-1-phosphate + glycogen(n-1) in the cytosol. cpd00155 phosphorylase (EC 2.4.1.1), no gene assigned.
- Phosphate + H+ + branching glycogen <-> Glucose-1-phosphate + glycogen(n-1)branch in the cytosol. glycogen phosphorylase (EC 2.4.1.1), no gene assigned.
- ADPglucose + glycogen(n-1) <-> ADP + Glycogen in the cytosol. glycogen synthase (ADPGlc) (EC 2.4.1.21), no gene assigned.
- Glycogen <-> branching glycogen in the cytosol. 1,4-alpha-glucan branching enzyme (glycogen -> bglycogen) (EC 2.4.1.18), no gene assigned.
- ATP + CoA + H+ + hexacosanoate -> PPi + AMP + Hexacosanoyl-CoA in the cytosol. fatty-acid--CoA ligase (n-C26:0), peroxisomal (EC 6.2.1.3), no gene assigned.
- ATP + CoA + H+ + tetracosanoate -> PPi + AMP + Lignoceroyl-CoA in the cytosol. fatty-acid--CoA ligase (n-C24:0), peroxisomal (EC 6.2.1.3), no gene assigned.
- ATP + CoA + H+ + octadecynoate -> PPi + AMP + Octadecynoyl-CoA in the cytosol. fatty-acid--CoA ligase (octadecynoate) (EC 6.2.1.3), no gene assigned.
- H2O + trans-Hexacos-2-enoyl-CoA <-> (S)-3-Hydroxyhexacosyl-CoA in the cytosol. 3-hydroxyacyl-CoA dehydratase (3-hydroxyhexacosyl-CoA), peroxisomal (EC 4.2.1.17), no gene assigned.
- NADH + H+ + Ubiquinone-6 -> NAD + Ubiquinol-6 in the cytosol. NADH dehydrogenase, mitochondrial (EC 1.6.99.3), no gene assigned.
- S + Dethiobiotin -> 2 H+ + BIOT in the cytosol. biotin synthase (EC 2.8.1.6), no gene assigned.
- GTP + Mevalonic acid -> GDP + 5-phosphomevalonate in the cytosol. mevalonate kinase (gtp) (EC 2.7.1.36), no gene assigned.
- AIR -> Phosphate + Glycolaldehyde + Toxopyrimidine in the cytosol. 4-amino-5-hydroxymethyl-2-methylpyrimidine synthetase, no gene assigned.
- S-Adenosyl-L-methionine + Cytosine -> S-Adenosyl-homocysteine + H+ + 5-Methylcytosine in the cytosol. cytosine 5-methyltransferase (EC 2.1.1.37), no gene assigned.
- Starch <-> Dextrin in the cytosol. alpha-amylase (EC 3.2.1.1), no gene assigned.
- H2O + 1,4-beta-D-Xylan <-> Xylose in the cytosol. xylan 1,4-beta-xylosidase (EC 3.2.1.37), no gene assigned.
- ATP + CoA + Fatty acid (Iso-C16:1) -> PPi + AMP + Iso-C16:1 CoA in the cytosol. fatty-acid--CoA ligase (Iso-C16:1) (EC 6.2.1.3), no gene assigned.
- ATP + CoA + Fatty acid (Anteiso-C17:1) -> PPi + AMP + Anteiso-C17:1 CoA in the cytosol. fatty-acid--CoA ligase (anteiso-C17:1) (EC 6.2.1.3), no gene assigned.
- ATP + CoA + Fatty acid (Iso-C17:1) -> PPi + AMP + Iso-C17:1 CoA in the cytosol. fatty-acid--CoA ligase (Iso-C17:1) (EC 6.2.1.3), no gene assigned.
- H2O + CMP + H+ -> NH3 + UMP in the cytosol. dCMP deaminase (CMP) (EC 3.5.4.12), no gene assigned.
- NAD + GTP -> NADP + GDP in the cytosol. NAD kinase (GTP) (EC 2.7.1.23), no gene assigned.
- NAD + dGTP -> NADP + dGDP in the cytosol. NAD kinase (dGTP) (EC 2.7.1.23), no gene assigned.
- NAD + TTP -> NADP + dTDP in the cytosol. NAD kinase (dTTP) (EC 2.7.1.23), no gene assigned.
- 3 H2O + 2,3-diketo5-methylthio-1-phosphopentane -> Phosphate + Formate + 7 H+ + 4-methylthio 2-oxobutyrate in the cytosol. 2,3-diketo-5-methylthio-1-phosphopentane degradation reaction, no gene assigned.
- H2O + ATP + Cbl <-> Phosphate + PPi + Calomide in the cytosol. cob(I)alamin adenosyltransferase (EC 2.5.1.17), no gene assigned.
- H2O + Phosphatidylglycerophosphate -> Phosphate + H+ + Phospatidylglycerol (Ecoli) in the cytosol. Phosphatidylglycerol phosphate phosphatase (Ecoli) (EC 3.1.3.27), no gene assigned.
- 45 CDPglycerol + N-Acetyl-beta-D-mannosaminyl-1,4-N-acetyl-D- glucosaminyldiphosphoundecaprenol -> 45 CMP + Prenol-45n teichoic acid in the cytosol. CDP-glycerol:poly(glycerophosphate) glycerophosphotransferase (EC 2.7.8.12), no gene assigned.
- CO2 + Diisoheptadecanoylphosphatidylethanolamine -> 2 H+ + Diisoheptadecanoylphosphatidylserine in the cytosol. isoheptadecanoyl-phosphatidylserine decarboxylase (EC 4.1.1.65), no gene assigned.
- CO2 + Dianteisoheptadecanoylphosphatidylethanolamine -> 2 H+ + Dianteisoheptadecanoylphosphatidylserine in the cytosol. anteisoheptadecanoyl-phosphatidylserine decarboxylase (EC 4.1.1.65), no gene assigned.
- CO2 + Diisotetradecanoylphosphatidylethanolamine -> 2 H+ + Diisotetradecanoylphosphatidylserine in the cytosol. isotetradecanoyl-phosphatidylserine decarboxylase (EC 4.1.1.65), no gene assigned.
- CO2 + Diisopentadecanoylphosphatidylethanolamine -> 2 H+ + Diisopentadecanoylphosphatidylserine in the cytosol. isopentadecanoyl-phosphatidylserine decarboxylase (EC 4.1.1.65), no gene assigned.
- CO2 + Dianteisopentadecanoylphosphatidylethanolamine -> 2 H+ + Dianteisopentadecanoylphosphatidylserine in the cytosol. anteisopentadecanoyl-phosphatidylserine decarboxylase (EC 4.1.1.65), no gene assigned.
- CO2 + Diisohexadecanoylphosphatidylethanolamine -> 2 H+ + Diisohexadecanoylphosphatidylserine in the cytosol. isohexadecanoyl-phosphatidylserine decarboxylase (EC 4.1.1.65), no gene assigned.
- ATP + 1,2-Diisoheptadecanoyl-sn-glycerol -> ADP + 1,2-diisoheptadecanoyl-sn-glycerol 3-phosphate in the cytosol. isoheptadecanoyl-Diacylglycerol kinase (EC 2.7.1.107), no gene assigned.
- ATP + 1,2-Dianteisoheptadecanoyl-sn-glycerol -> ADP + 1,2-dianteisoheptadecanoyl-sn-glycerol 3-phosphate in the cytosol. anteisoheptadecanoyl-Diacylglycerol kinase (EC 2.7.1.107), no gene assigned.
- ATP + 1,2-Diisotetradecanoyl-sn-glycerol -> ADP + 1,2-diisotetradecanoyl-sn-glycerol 3-phosphate in the cytosol. isotetradecanoyl-Diacylglycerol kinase (EC 2.7.1.107), no gene assigned.
- ATP + 1,2-Diisopentadecanoyl-sn-glycerol -> ADP + 1,2-diisopentadecanoyl-sn-glycerol 3-phosphate in the cytosol. isopentadecanoyl-Diacylglycerol kinase (EC 2.7.1.107), no gene assigned.
- ATP + 1,2-Dianteisopentadecanoyl-sn-glycerol -> ADP + 1,2-dianteisopentadecanoyl-sn-glycerol 3-phosphate in the cytosol. anteisopentadecanoyl-Diacylglycerol kinase (EC 2.7.1.107), no gene assigned.
- ATP + 1,2-Diisohexadecanoyl-sn-glycerol -> ADP + 1,2-diisohexadecanoyl-sn-glycerol 3-phosphate in the cytosol. isohexadecanoyl-Diacylglycerol kinase (EC 2.7.1.107), no gene assigned.
- 24 CDPglycerol + Diglucosyl-1,2 dipalmitoylglycerol -> 24 CMP + Palmitoyllipoteichoic acid (n=24), linked, unsubstituted in the cytosol. palmitoyl-lipoteichoic acid synthesis (n=24), linked, unsubstituted (EC 2.7.8.12), no gene assigned.
- 24 CDPglycerol + Diglucosyl-1,2 dimyristoylglycerol -> 24 CMP + Myristoyllipoteichoic acid (n=24), linked, unsubstituted in the cytosol. myristoyl-lipoteichoic acid synthesis (n=24), linked, unsubstituted (EC 2.7.8.12), no gene assigned.
- 24 CDPglycerol + Diglucosyl-1,2 distearoylglycerol -> 24 CMP + Stearoyllipoteichoic acid (n=24), linked, unsubstituted in the cytosol. stearoyl-lipoteichoic acid synthesis (n=24), linked, unsubstituted (EC 2.7.8.12), no gene assigned.
- 24 CDPglycerol + Diglucosyl-1,2 diisoheptadecanoylglycerol -> 24 CMP + Isoheptadecanoyllipoteichoic acid (n=24), linked, unsubstituted in the cytosol. isoheptadecanoyl-lipoteichoic acid synthesis (n=24), linked, unsubstituted (EC 2.7.8.12), no gene assigned.
- 24 CDPglycerol + Diglucosyl-1,2 dianteisoheptadecanoylglycerol -> 24 CMP + Anteisoheptadecanoyllipoteichoic acid (n=24), linked, unsubstituted in the cytosol. anteisoheptadecanoyl-lipoteichoic acid synthesis (n=24), linked, unsubstituted (EC 2.7.8.12), no gene assigned.
- 24 CDPglycerol + Diglucosyl-1,2 diisotetradecanoylglycerol -> 24 CMP + Isotetradecanoyllipoteichoic acid (n=24), linked, unsubstituted in the cytosol. isotetradecanoyl-lipoteichoic acid synthesis (n=24), linked, unsubstituted (EC 2.7.8.12), no gene assigned.
- 24 CDPglycerol + Diglucosyl-1,2 diisopentadecanoylglycerol -> 24 CMP + Isopentadecanoyllipoteichoic acid (n=24), linked, unsubstituted in the cytosol. isopentadecanoyl-lipoteichoic acid synthesis (n=24), linked, unsubstituted (EC 2.7.8.12), no gene assigned.
- 24 CDPglycerol + Diglucosyl-1,2 dianteisopentadecanoylglycerol -> 24 CMP + Anteisopentadecanoyllipoteichoic acid (n=24), linked, unsubstituted in the cytosol. anteisopentadecanoyl-lipoteichoic acid synthesis (n=24), linked, unsubstituted (EC 2.7.8.12), no gene assigned.
- 24 CDPglycerol + Diglucosyl-1,2 diisohexadecanoylglycerol -> 24 CMP + Isohexadecanoyllipoteichoic acid (n=24), linked, unsubstituted in the cytosol. isohexadecanoyl-lipoteichoic acid synthesis (n=24), linked, unsubstituted (EC 2.7.8.12), no gene assigned.
- ATP + CoA + H+ + fa1 -> PPi + AMP + Iso-C14:0 CoA in the cytosol. fatty-acid--CoA ligase (Iso-C14:0) (EC 6.2.1.3), no gene assigned.
- ATP + CoA + H+ + fa4 -> PPi + AMP + Anteiso-C15:0 CoA in the cytosol. fatty-acid--CoA ligase (anteiso-C15:0) (EC 6.2.1.3), no gene assigned.
- ATP + CoA + H+ + fa3 -> PPi + AMP + Iso-C15:0 CoA in the cytosol. fatty-acid--CoA ligase (Iso-C15:0) (EC 6.2.1.3), no gene assigned.
- ATP + CoA + H+ + fa6 -> PPi + AMP + Iso-C16:0 CoA in the cytosol. fatty-acid--CoA ligase (Iso-C16:0) (EC 6.2.1.3), no gene assigned.
- ATP + CoA + H+ + fa12 -> PPi + AMP + Anteiso-C17:0 CoA in the cytosol. fatty-acid--CoA ligase (anteiso-C17:0) (EC 6.2.1.3), no gene assigned.
- ATP + CoA + H+ + fa11 -> PPi + AMP + Iso-C17:0 CoA in the cytosol. fatty-acid--CoA ligase (Iso-C17:0) (EC 6.2.1.3), no gene assigned.
- S-Adenosyl-L-methionine + tRNA guanine -> S-Adenosyl-homocysteine + H+ + tRNA containing N1-methylguanine in the cytosol. S-Adenosyl-L-methionine:tRNA (guanine-N1-)-methyltransferase (EC 2.1.1.31), no gene assigned.
- S-Adenosyl-L-methionine + tRNA guanine -> S-Adenosyl-homocysteine + tRNA containing N7-methylguanine in the cytosol. S-Adenosyl-L-methionine:tRNA (guanine-N7-)-methyltransferase (EC 2.1.1.33), no gene assigned.
- H2O + Penicillin G -> H+ + Benzylpenicilloic acid in the cytosol. rxn11599 (EC 3.5.2.6), no gene assigned.
- NAD + 4-(Phosphonooxy)-threonine <-> NADH + CO2 + 3-Amino-2-oxopropyl phosphate in the cytosol. 4-(phosphonooxy)threonine:NAD oxidoreductase (EC 1.1.1.262), no gene assigned.
- PPi + AICAR <-> PRPP + C04051 in the cytosol. adenine phosphoribosyltransferase (EC 2.4.2.7), no gene assigned.
- H2O + Crotonyl-CoA <-> 3-Hydroxybutyryl-CoA in the cytosol. 3-Hydroxybutyryl-CoA-hydratase, no gene assigned.
- NAD + 3-Hydroxybutyryl-CoA <-> NADH + H+ + Acetoacetyl-CoA in the cytosol. 3-Hydroxybutyryl-CoA-reductase, no gene assigned.
- NADP + H+ + ferrodoxin (reduced form 4:2) <-> NADPH + ferrodoxin (oxidized form 4:2) in the cytosol. ferredoxin-NADP reductase (EC 1.18.1.2), no gene assigned.
- NADH + H+ + methylmenaquinone 7 -> NAD + methymenaquinol 7 in the cytosol. NADH dehydrogenase (methylmenaquinone7 & no proton) (EC 1.6.99.3), no gene assigned.
- 2 Undecaprenyl-diphospho-N-acetylmuramoyl--N-acetylglucosamine-L-ala-D-glu-meso-2-6-diaminopimeloyl-D-ala-D-ala -> 2 H+ + 2 Bactoprenyl diphosphate + two linked disacharide pentapeptide murein units (uncrosslinked, middle of chain) in the cytosol. Peptidoglycan subunit synthesis, no gene assigned.
- ATP + tRNA uridine + C15812 <-> PPi + AMP + C15811 + tRNA containing s2U in the cytosol. [enzyme]-S-sulfanylcysteine:tRNA-uridine sulfurtransferase(ATP-hydrolysing) (EC 2.8.1.4), no gene assigned.
- H2O + N-Acyl-L-homoserine lactone <-> N-Acyl-L-homoserine in the cytosol. N-acyl-L-homoserine-lactone lactonohydrolase (EC 3.1.1.81), no gene assigned.
- ATP + L-Glutamate + 10-Formyltetrahydrofolate -> ADP + Phosphate + H+ + 10-Formyl-THF-L-glutamate in the cytosol. 10-Formyltetrahydrofolate:L-glutamate ligase (ADP-forming) (EC 6.3.2.12, 6.3.2.17), no gene assigned.
- ATP + L-Glutamate + 10-Formyl-THF-L-glutamate -> ADP + Phosphate + H+ + 10-Formyl-THF-polyglutamate in the cytosol. 10-Formyltetrahydrofolyl L-glutamate:L-glutamate gamma-ligase (EC 6.3.2.17), no gene assigned.
- L-Glutamate + Aromatic oxo acid -> 2-Oxoglutarate + 3 H+ + Aromatic amino acid in the cytosol. Aromatic-amino-acid:2-oxoglutarate aminotransferase (EC 2.6.1.57), no gene assigned.
- 2-Oxoglutarate + 4-Hydroxy-L-glutamate <-> L-Glutamate + 4-Hydroxy-2-oxoglutarate in the cytosol. 4-Hydroxy-L-glutamate:2-oxoglutarate aminotransferase (EC 2.6.1.23, 2.6.1.1), no gene assigned.
- NADH + 2-Oxoglutarate + H+ -> NAD + 2-Hydroxyglutarate in the cytosol. rxn11732 (EC 1.1.1.95), no gene assigned.
- S-Adenosyl-L-methionine + Protein glutamate -> S-Adenosyl-homocysteine + Protein glutamate methyl ester in the cytosol. S-Adenosyl-L-methionine:protein-L-glutamate O-methyltransferase (EC 2.1.1.80), no gene assigned.
- H2O + Protein glutamate methyl ester <-> H+ + Methanol + Protein glutamate in the cytosol. Protein-L-glutamate-O4-methyl-ester acylhydrolase (EC 3.1.1.61), no gene assigned.